DNA replication - Bifidobacterium catenulatum subsp. puerorum PV20-2
KEGG pathway bka03030
Organism: Bifidobacterium catenulatum subsp. puerorum PV20-2 (Prokaryotes > Bacteria > Actinomycetota > Bifidobacterium)
Genes are placed on KEGG's reference pathway by orthology. The organism may not use every step.
Only part of this genome's gene assignments is listed here.
Class: Genetic Information Processing > Replication and repair

A complex network of interacting proteins and enzymes is required for DNA replication. Generally, DNA replication follows a multistep enzymatic pathway. At the DNA replication fork, a DNA helicase (DnaB or MCM complex) precedes the DNA synthetic machinery and unwinds the duplex parental DNA in cooperation with the SSB or RPA. On the leading strand, replication occurs continuously in a 5 to 3 direction, whereas on the lagging strand, DNA replication occurs discontinuously by synthesis and joining of short Okazaki fragments. In prokaryotes, the leading strand replication apparatus consists of a DNA polymerase (pol III core), a sliding clamp (beta), and a clamp loader (gamma delta complex). The DNA primase (DnaG) is needed to form RNA primers. Normally, during replication of the lagging-strand DNA template, an RNA primer is removed either by an RNase H or by the 5 to 3 exonuclease activity of DNA pol I, and the DNA ligase joins the Okazaki fragments. In eukaryotes, three DNA polymerases (alpha, delta, and epsilon) have been identified. DNA primase forms a permanent complex with DNA polymerase alpha. PCNA and RFC function as a clamp and a clamp loader. FEN 1 and RNase H1 remove the RNA from the Okazaki fragments and DNA ligase I joins the DNA.

Genes:
- AH68_06445: DNA ligase [K01972; EC 6.5.1.2]
- AH68_02730: DNA primase [K02316; EC 2.7.7.101]
- AH68_07570: DNA polymerase III subunit alpha [K02337; EC 2.7.7.7]
- AH68_00010: DNA polymerase III subunit beta [K02338; EC 2.7.7.7]
- AH68_05385: DNA polymerase III subunit delta [K02340; EC 2.7.7.7]
- AH68_00930: DNA polymerase III subunit delta' [K02341; EC 2.7.7.7]
- AH68_05295: hypothetical protein [K02342; EC 2.7.7.7]
- AH68_00795: DNA polymerase III subunits gamma and tau [K02343; EC 2.7.7.7]
- AH68_02525: single-stranded DNA-binding protein [K03111]
- AH68_04810: hypothetical protein [K03111]
- AH68_09245: single-stranded DNA-binding protein [K03111]
